AGORA2 Salmonella enterica subsp enterica serovar Anatum str 06 0532: Zeatin biosynthesis
Organism: Salmonella enterica subsp enterica serovar Anatum str 06 0532
3 reactions and 3 genes.

1. 2-Isopentenyl-diphosphate:ATP delta2-isopentenyltransferase
   ATP + Dimethylallyl diphosphate + H+ <-> Isopentenyladenosine-5-triphosphate + Diphosphate  (cytosol)
   Genes: WP_023243849.1 or L089_RS0106350

2. O-Acetyl-L-serine acetate-lyase (adding N6-substituted adenine)
   O-Acetyl-L-serine + trans-Zeatin <-> Acetate + H+ + Lupinate  (cytosol)
   Genes: WP_001109233.1

3. 2-Isopentenyl-diphosphate:ADP delta2-isopentenyltransferase
   ADP + Dimethylallyl diphosphate + H+ <-> Isopnetenyladenosine-5-diphosphate + Diphosphate  (cytosol)
   Genes: L089_RS0106350 or WP_023243849.1

Genes: WP_023243849.1, L089_RS0106350, WP_001109233.1